Lactobacillus helveticus strain AJT (Tjmoutinho/Lactobacillus): Retinol metabolism
Organism: Lactobacillus helveticus
4 reactions and 2 genes.
The model file names no subsystems; reactions are grouped by the subsystem or pathway that their identifiers have in BiGG, VMH, KEGG or MetaCyc, so a group may be only a fragment of its pathway.

1. Palmitoyl-CoA:retinol O-acyltransferase, EC 2.3.1.76
   Palmitoyl-CoA + Retinol <=> CoA + Retinol palmitate  (cytosol)
   Genes: 1587__SBML_DOT5SBML_DOT__peg_._1238

2. Acyl-CoA:retinol O-acyltransferase, EC 2.3.1.76
   Retinol + Acyl-CoA <=> CoA + H+ + Retinyl ester  (cytosol)
   Genes: 1587__SBML_DOT5SBML_DOT__peg_._1238

3. Retinol:NAD+ oxidoreductase, EC 1.1.1.1, 1.1.1.105
   NAD + Retinol <=> NADH + H+ + Retinal  (cytosol)
   Genes: 1587__SBML_DOT5SBML_DOT__peg_._1515

4. Palmitoyl-CoA:retinol O-acyltransferase, EC 2.3.1.76
   Palmitoyl-CoA + 11-cis-Retinol <=> CoA + 11-cis-Retinyl palmitate  (cytosol)
   Genes: 1587__SBML_DOT5SBML_DOT__peg_._1238

Genes: 1587__SBML_DOT5SBML_DOT__peg_._1238, 1587__SBML_DOT5SBML_DOT__peg_._1515